KBase model GCF_001302585.1: Lysine degradation
Organism: Kibdelosporangium phytohabitans
5 reactions and 25 genes.
The model file names no subsystems; reactions are grouped by the subsystem or pathway that their identifiers have in BiGG, VMH, KEGG or MetaCyc, so a group may be only a fragment of its pathway.

1. L-lysine carboxy-lyase (cadaverine-forming) (rxn00322_c0), EC 4.1.1.18
   L-Lysine + H+ => CO2 + Cadaverine  (cytosol)
   Genes: AOZ06_RS46590

2. 6-Amino-2-oxohexanoate cyclation (rxn02916_c0)
   2-Oxo-6-aminocaproate => H2O + H+ + delta1-Piperideine-2-carboxylate  (cytosol)

3. L-Lysine 2,3-aminomutase (rxn00321_c0), EC 5.4.3.2
   L-Lysine <=> L-beta-Lysine  (cytosol)
   Genes: AOZ06_RS28005 and AOZ06_RS16995

4. (3S)-3,6-Diaminohexanoate 5,6-aminomutase (rxn02344_c0), EC 5.4.3.3
   L-beta-Lysine <=> (3S,5S)-3,5-Diaminocaproate  (cytosol)
   Genes: AOZ06_RS27985 or AOZ06_RS27990

5. Butanoyl-CoA:(acceptor) 2,3-oxidoreductase (rxn00868_c0), EC 1.3.1.44, 1.3.8.1
   NADH + H+ + Crotonyl-CoA => NAD + Butyryl-CoA  (cytosol)
   Genes: (AOZ06_RS42720 and AOZ06_RS48255 and AOZ06_RS03390) or (AOZ06_RS15150 and AOZ06_RS42905 and AOZ06_RS18080 and AOZ06_RS42895 and AOZ06_RS23870 and AOZ06_RS42060 and AOZ06_RS10655 and AOZ06_RS39680 and AOZ06_RS22105 and AOZ06_RS45470 and AOZ06_RS10660 and AOZ06_RS21725 and AOZ06_RS42770 and AOZ06_RS39695 and AOZ06_RS42715 and AOZ06_RS43115 and AOZ06_RS25450)

Genes: AOZ06_RS46590, AOZ06_RS28005, AOZ06_RS16995, AOZ06_RS42720, AOZ06_RS48255, AOZ06_RS03390, AOZ06_RS15150, AOZ06_RS42905, AOZ06_RS18080, AOZ06_RS42895, AOZ06_RS23870, AOZ06_RS42060, AOZ06_RS10655, AOZ06_RS39680, AOZ06_RS22105, AOZ06_RS45470, AOZ06_RS10660, AOZ06_RS21725, AOZ06_RS42770, AOZ06_RS39695, AOZ06_RS42715, AOZ06_RS43115, AOZ06_RS25450, AOZ06_RS27985, AOZ06_RS27990